Organism: Homo sapiens
Category: Metabolite Pathway / Metabolic

Summary
A triglyceride (TG, triacylglycerol, TAG, or triacylglyceride) is an ester derived from glycerol and three fatty acids. Triglycerides are the main constituents of body fat in humans and other animals, as well as vegetable fat. They are also present in the blood to enable the bidirectional transference of adipose fat and blood glucose from the liver, and are a major component of human skin oils. (Wikipedia) De novo biosynthesis of triglycerides is also known as the phosphatidic acid pathway, and it is mainly associated with the liver and adipose tissue. All membrane-localized enzymes are coloured dark green in the image. First, dihydroxyacetone phosphate (or glycerone phosphate) from glycolysis is used by the cytosolic enzyme glycerol-3-phosphate dehydrogenase [NAD(+)] to synthesize sn-glycerol 3-phosphate. Second, the mitochondrial outer membrane enzyme glycerol-3-phosphate acyltransferase esterifies an acyl-group to the sn-1 position of sn-glycerol 3-phosphate to form 1-acyl-sn-glycerol 3-phosphate (lysophosphatidic acid or LPA). The next three steps are localized to the endoplasmic reticulum membrane. The enzyme 1-acyl-sn-glycerol-3-phosphate acyltransferase converts LPA into phosphatidic acid (1,2-diacyl-sn-glycerol 3-phosphate) by esterifying an acyl-group to the sn-2 position of the glycerol backbone. Next, magnesium-dependent phosphatidate phosphatase catalyzes the conversion of phosphatidic acid into diacylglycerol. Last, the enzyme diacylglycerol O-acyltransferase synthesizes triacylglycerol from diacylglycerol and a fatty acyl-CoA.

Steps
1. NADH + Dihydroxyacetone phosphate + Hydrogen Ion => NAD + Glycerol 3-phosphate; catalyst: Glycerol-3-phosphate dehydrogenase [NAD(+)], cytoplasmic (GPD1)
2. Gondoyl-CoA + Glycerol 3-phosphate => Coenzyme A + LPA(20:1(11Z)/0:0); catalyst: Glycerol-3-phosphate acyltransferase 1, mitochondrial (GPAM)
3. Stearoyl-CoA + LPA(20:1(11Z)/0:0) => Coenzyme A + PA(20:1(11Z)/18:0); catalyst: 1-acyl-sn-glycerol-3-phosphate acyltransferase alpha (AGPAT1)
4. Water + PA(20:1(11Z)/18:0) => DG(20:1(11Z)/18:0/0:0) + Phosphate; catalyst: Phosphatidate phosphatase LPIN1 (LPIN1)
5. DG(20:1(11Z)/18:0/0:0) + Eicosatetraenoyl-CoA => Coenzyme A + TG(20:1(11Z)/18:0/20:4(8Z,11Z,14Z,17Z)); catalyst: Diacylglycerol O-acyltransferase 1 (DGAT1)

Linked pathways
Glycolysis via Dihydroxyacetone phosphate

Proteins
Glycerol-3-phosphate acyltransferase 1, mitochondrial (GPAM, Q9HCL2); Glycerol-3-phosphate dehydrogenase [NAD(+)], cytoplasmic (GPD1, P21695); 1-acyl-sn-glycerol-3-phosphate acyltransferase alpha (AGPAT1, Q99943); Diacylglycerol O-acyltransferase 1 (DGAT1, O75907); Phosphatidate phosphatase LPIN1 (LPIN1, Q14693)

Metabolites
Coenzyme A; DG(20:1(11Z)/18:0/0:0); Dihydroxyacetone phosphate; Eicosatetraenoyl-CoA; Glycerol 3-phosphate; Gondoyl-CoA; Hydrogen Ion; LPA(20:1(11Z)/0:0); NAD; NADH; PA(20:1(11Z)/18:0); Phosphate; Stearoyl-CoA; TG(20:1(11Z)/18:0/20:4(8Z,11Z,14Z,17Z)); Water

References
PMID 18238778, PMID 21873652, PMID 16214399, PMID 8944226, PMID 24549054, PMID 7772607, PMID 14702039, PMID 17974005

Pathway: De Novo Triacylglycerol Biosynthesis TG(20:1(11Z)/18:0/20:4(8Z,11Z,14Z,17Z)) (SMP0022626, PW023501)